AGORA2 Citrobacter sp KTE32: Glycerophospholipid metabolism (part 2 of 2)
Organism: Citrobacter sp KTE32
191 reactions and 32 genes.

101. anteisoheptadecanoyl-phosphatidate cytidylyltransferase (DASYNAI17), EC 2.7.7.41
   CTP + proton + 1,2-dianteisoheptadecanoyl-sn-glycerol 3-phosphate (14-methyl-hexadecanoyl, anteiso-C17) → CDP-1,2-dianteisoheptadecanoylglycerol (14-methyl-hexadecanoyl, anteiso-C17) + Diphosphate  (cytosol)
   Genes: WEU_RS12245 or WEU_RS19790

102. anteisoheptadecanoyl-CDPdiacylglycerolsn-glycerol-3-phosphate 3-phosphatidyltransferase (PGSAAI17), EC 2.7.8.5
   CDP-1,2-dianteisoheptadecanoylglycerol (14-methyl-hexadecanoyl, anteiso-C17) + Glycerol 3-phosphate → CMP + proton + Phosphatidylglycerophosphate (14-methyl-hexadecanoyl, anteiso-C17)  (cytosol)
   Genes: WEU_RS10420 or WEU_RS12240

103. anteisoheptadecanoyl-Phosphatidylglycerophosphate phosphohydrolase (PGPPAI17), EC 3.1.3.27
   Water + Phosphatidylglycerophosphate (14-methyl-hexadecanoyl, anteiso-C17) → Phosphatidylglycerol (14-methyl-hexadecanoyl, anteiso-C17) + hydrogenphosphate  (cytosol)
   Genes: WEU_RS18785 or WEU_RS11895

104. anteisoheptadecanoyl-CDPdiacylglycerol-serine O-phosphatidyltransferase (PSSAAI17), EC 2.7.8.8
   CDP-1,2-dianteisoheptadecanoylglycerol (14-methyl-hexadecanoyl, anteiso-C17) + L-serine → CMP + proton + Phosphatidylserine (14-methyl-hexadecanoyl, anteiso-C17)  (cytosol)
   Genes: WEU_RS07280

105. anteisoheptadecanoyl-phosphatidylserine decarboxylase (PSDAI17), EC 4.1.1.65
   proton + Phosphatidylserine (14-methyl-hexadecanoyl, anteiso-C17) → Carbon dioxide + Phosphatidylethanolamine (14-methyl-hexadecanoyl, anteiso-C17)  (cytosol)
   Genes: WEU_RS21840

106. isotetradecanoyl-glycerol-3-phosphate O-acyltransferase (G3PATI14), EC 2.3.1.15
   Glycerol 3-phosphate + proton + fa1coa,Iso-C14:0 CoA Isotetradecanoyl-CoA → 1-isotetradecanoyl-sn-glycerol 3-phosphate (12-methyl-tridecanoyl, iso-C14) + Coenzyme A  (cytosol)
   Genes: WEU_RS22450 or (WEU_RS15555 and WEU_RS04760)

107. isotetradecanoyl-1-acylglycerol-3-phosphate O-acyltransferase (ACOAAGPATI14), EC 2.3.1.51
   1-isotetradecanoyl-sn-glycerol 3-phosphate (12-methyl-tridecanoyl, iso-C14) + fa1coa,Iso-C14:0 CoA Isotetradecanoyl-CoA → Coenzyme A + proton + 1,2-diisotetradecanoyl-sn-glycerol 3-phosphate (12-methyl-tridecanoyl, iso-C14)  (cytosol)
   Genes: WEU_RS04910 or WEU_RS12250

108. isotetradecanoyl-phosphatidate cytidylyltransferase (DASYNI14), EC 2.7.7.41
   CTP + proton + 1,2-diisotetradecanoyl-sn-glycerol 3-phosphate (12-methyl-tridecanoyl, iso-C14) → CDP-1,2-diisotetradecanoylglycerol (12-methyl-tridecanoyl, iso-C14) + Diphosphate  (cytosol)
   Genes: WEU_RS12245 or WEU_RS19790

109. isotetradecanoyl-CDPdiacylglycerolsn-glycerol-3-phosphate 3-phosphatidyltransferase (PGSAI14), EC 2.7.8.5
   CDP-1,2-diisotetradecanoylglycerol (12-methyl-tridecanoyl, iso-C14) + Glycerol 3-phosphate → CMP + proton + Phosphatidylglycerophosphate (12-methyltridecanoyl, iso-C14)  (cytosol)
   Genes: WEU_RS10420 or WEU_RS12240

110. isotetradecanoyl-Phosphatidylglycerophosphate phosphohydrolase (PGPPI14), EC 3.1.3.27
   Water + Phosphatidylglycerophosphate (12-methyltridecanoyl, iso-C14) → Phosphatidylglycerol (12-methyltridecanoyl, iso-C14) + hydrogenphosphate  (cytosol)
   Genes: WEU_RS18785 or WEU_RS11895

111. isotetradecanoyl-CDPdiacylglycerol-serine O-phosphatidyltransferase (PSSAI14), EC 2.7.8.8
   CDP-1,2-diisotetradecanoylglycerol (12-methyl-tridecanoyl, iso-C14) + L-serine → CMP + proton + Phosphatidylserine (12-methyl-tridecanoyl, iso-C14)  (cytosol)
   Genes: WEU_RS07280

112. isotetradecanoyl-phosphatidylserine decarboxylase (PSDI14), EC 4.1.1.65
   proton + Phosphatidylserine (12-methyl-tridecanoyl, iso-C14) → Carbon dioxide + Phosphatidylethanolamine (12-methyl-tridecanoyl, iso-C14)  (cytosol)
   Genes: WEU_RS21840

113. isopentadecanoyl-glycerol-3-phosphate O-acyltransferase (G3PATI15), EC 2.3.1.15
   Glycerol 3-phosphate + proton + fa3coa,Iso-C15:0 CoA Isopentadecanoyl-CoA → 1-isopentadecanoyl-sn-glycerol 3-phosphate (13-methyl-tetradecanoyl, iso-C15) + Coenzyme A  (cytosol)
   Genes: WEU_RS22450 or (WEU_RS15555 and WEU_RS04760)

114. isopentadecanoyl-1-acylglycerol-3-phosphate O-acyltransferase (ACOAAGPATI15), EC 2.3.1.51
   1-isopentadecanoyl-sn-glycerol 3-phosphate (13-methyl-tetradecanoyl, iso-C15) + fa3coa,Iso-C15:0 CoA Isopentadecanoyl-CoA → Coenzyme A + proton + 1,2-diisopentadecanoyl-sn-glycerol 3-phosphate (13-methyl-tetradecanoyl, iso-C15)  (cytosol)
   Genes: WEU_RS12250 or WEU_RS04910

115. isopentadecanoyl-phosphatidate cytidylyltransferase (DASYNI15), EC 2.7.7.41
   CTP + proton + 1,2-diisopentadecanoyl-sn-glycerol 3-phosphate (13-methyl-tetradecanoyl, iso-C15) → CDP-1,2-diisopentadecanoylglycerol (13-methyl-tetradecanoyl, iso-C15) + Diphosphate  (cytosol)
   Genes: WEU_RS12245 or WEU_RS19790

116. isopentadecanoyl-CDPdiacylglycerolsn-glycerol-3-phosphate 3-phosphatidyltransferase (PGSAI15), EC 2.7.8.5
   CDP-1,2-diisopentadecanoylglycerol (13-methyl-tetradecanoyl, iso-C15) + Glycerol 3-phosphate → CMP + proton + Phosphatidylglycerophosphate (13-methyltetradecanoyl, iso-C15)  (cytosol)
   Genes: WEU_RS12240 or WEU_RS10420

117. isopentadecanoyl-Phosphatidylglycerophosphate phosphohydrolase (PGPPI15), EC 3.1.3.27
   Water + Phosphatidylglycerophosphate (13-methyltetradecanoyl, iso-C15) → Phosphatidylglycerol (13-methyltetradecanoyl, iso-C15) + hydrogenphosphate  (cytosol)
   Genes: WEU_RS18785 or WEU_RS11895

118. isopentadecanoyl-CDPdiacylglycerol-serine O-phosphatidyltransferase (PSSAI15), EC 2.7.8.8
   CDP-1,2-diisopentadecanoylglycerol (13-methyl-tetradecanoyl, iso-C15) + L-serine → CMP + proton + Phosphatidylserine (13-methyl-tetradecanoyl, iso-C15)  (cytosol)
   Genes: WEU_RS07280

119. isopentadecanoyl-phosphatidylserine decarboxylase (PSDI15), EC 4.1.1.65
   proton + Phosphatidylserine (13-methyl-tetradecanoyl, iso-C15) → Carbon dioxide + Phosphatidylethanolamine (13-methyl-tetradecanoyl, iso-C15)  (cytosol)
   Genes: WEU_RS21840

120. isohexadecanoyl-glycerol-3-phosphate O-acyltransferase (G3PATI16), EC 2.3.1.15
   Glycerol 3-phosphate + proton + fa6coa,Iso-C16:0 CoA Isohexadecanoyl-CoA → 1-isohexadecanoyl-sn-glycerol 3-phosphate (14-methyl-pentadecanoyl, iso-C16) + Coenzyme A  (cytosol)
   Genes: WEU_RS22450 or (WEU_RS15555 and WEU_RS04760)

121. isohexadecanoyl-1-acylglycerol-3-phosphate O-acyltransferase (ACOAAGPATI16), EC 2.3.1.51
   1-isohexadecanoyl-sn-glycerol 3-phosphate (14-methyl-pentadecanoyl, iso-C16) + fa6coa,Iso-C16:0 CoA Isohexadecanoyl-CoA → Coenzyme A + proton + 1,2-diisohexadecanoyl-sn-glycerol 3-phosphate (14-methyl-pentadecanoyl, iso-C16)  (cytosol)
   Genes: WEU_RS04910 or WEU_RS12250

122. isohexadecanoyl-phosphatidate cytidylyltransferase (DASYNI16), EC 2.7.7.41
   CTP + proton + 1,2-diisohexadecanoyl-sn-glycerol 3-phosphate (14-methyl-pentadecanoyl, iso-C16) → CDP-1,2-diisohexadecanoylglycerol (14-methyl-pentadecanoyl, iso-C16) + Diphosphate  (cytosol)
   Genes: WEU_RS12245 or WEU_RS19790

123. isohexadecanoyl-CDPdiacylglycerolsn-glycerol-3-phosphate 3-phosphatidyltransferase (PGSAI16), EC 2.7.8.5
   CDP-1,2-diisohexadecanoylglycerol (14-methyl-pentadecanoyl, iso-C16) + Glycerol 3-phosphate → CMP + proton + Phosphatidylglycerophosphate (14-methylpentadecanoyl, iso-C16)  (cytosol)
   Genes: WEU_RS10420 or WEU_RS12240

124. isohexadecanoyl-Phosphatidylglycerophosphate phosphohydrolase (PGPPI16), EC 3.1.3.27
   Water + Phosphatidylglycerophosphate (14-methylpentadecanoyl, iso-C16) → Phosphatidylglycerol (14-methylpentadecanoyl, iso-C16) + hydrogenphosphate  (cytosol)
   Genes: WEU_RS18785 or WEU_RS11895

125. isohexadecanoyl-CDPdiacylglycerol-serine O-phosphatidyltransferase (PSSAI16), EC 2.7.8.8
   CDP-1,2-diisohexadecanoylglycerol (14-methyl-pentadecanoyl, iso-C16) + L-serine → CMP + proton + Phosphatidylserine (14-methyl-pentadecanoyl, iso-C16)  (cytosol)
   Genes: WEU_RS07280

126. isohexadecanoyl-phosphatidylserine decarboxylase (PSDI16), EC 4.1.1.65
   proton + Phosphatidylserine (14-methyl-pentadecanoyl, iso-C16) → Carbon dioxide + Phosphatidylethanolamine (14-methyl-pentadecanoyl, iso-C16)  (cytosol)
   Genes: WEU_RS21840

127. isoheptadecanoyl-glycerol-3-phosphate O-acyltransferase (G3PATI17), EC 2.3.1.15
   Glycerol 3-phosphate + fa11coa, Iso-C17:0 CoA Isoheptadecanoyl-CoA → 1-isoheptadecanoyl-sn-glycerol 3-phosphate (15-methyl-hexadecanoyl, iso-C17) + Coenzyme A  (cytosol)
   Genes: WEU_RS22450 or (WEU_RS15555 and WEU_RS04760)

128. isoheptadecanoyl-1-acylglycerol-3-phosphate O-acyltransferase (ACOAAGPATI17), EC 2.3.1.51
   1-isoheptadecanoyl-sn-glycerol 3-phosphate (15-methyl-hexadecanoyl, iso-C17) + fa11coa, Iso-C17:0 CoA Isoheptadecanoyl-CoA → Coenzyme A + 1,2-diisoheptadecanoyl-sn-glycerol 3-phosphate (15-methyl-hexadecanoyl, iso-C17)  (cytosol)
   Genes: WEU_RS04910 or WEU_RS12250

129. isoheptadecanoyl-phosphatidate cytidylyltransferase (DASYNI17), EC 2.7.7.41
   CTP + proton + 1,2-diisoheptadecanoyl-sn-glycerol 3-phosphate (15-methyl-hexadecanoyl, iso-C17) → CDP-1,2-diisoheptadecanoylglycerol (15-methyl-hexadecanoyl, iso-C17) + Diphosphate  (cytosol)
   Genes: WEU_RS12245 or WEU_RS19790

130. isoheptadecanoyl-CDPdiacylglycerolsn-glycerol-3-phosphate 3-phosphatidyltransferase (PGSAI17), EC 2.7.8.5
   CDP-1,2-diisoheptadecanoylglycerol (15-methyl-hexadecanoyl, iso-C17) + Glycerol 3-phosphate → CMP + proton + Phosphatidylglycerophosphate (15-methyl-hexadecanoyl, iso-C17)  (cytosol)
   Genes: WEU_RS12240 or WEU_RS10420

131. isoheptadecanoyl-Phosphatidylglycerophosphate phosphohydrolase (PGPPI17), EC 3.1.3.27
   Water + Phosphatidylglycerophosphate (15-methyl-hexadecanoyl, iso-C17) → Phosphatidylglycerol (15-methyl-hexadecanoyl, iso-C17) + hydrogenphosphate  (cytosol)
   Genes: WEU_RS18785 or WEU_RS11895

132. isoheptadecanoyl-CDPdiacylglycerol-serine O-phosphatidyltransferase (PSSAI17), EC 2.7.8.8
   CDP-1,2-diisoheptadecanoylglycerol (15-methyl-hexadecanoyl, iso-C17) + L-serine → CMP + proton + Phosphatidylserine (15-methyl-hexadecanoyl, iso-C17)  (cytosol)
   Genes: WEU_RS07280

133. isoheptadecanoyl-phosphatidylserine decarboxylase (PSDI17), EC 4.1.1.65
   proton + Phosphatidylserine (15-methyl-hexadecanoyl, iso-C17) → Carbon dioxide + Phosphatidylethanolamine (15-methyl-hexadecanoyl, iso-C17)  (cytosol)
   Genes: WEU_RS21840

134. glycerol-3-phosphate dehydrogenase (NADP) (G3PD2), EC 1.1.1.94
   Glycerol 3-phosphate + Nicotinamide adenine dinucleotide phosphate → Dihydroxyacetone phosphate + proton + Nicotinamide adenine dinucleotide phosphate - reduced  (cytosol)
   Genes: WEU_RS02165

135. glycerol-3-phosphate dehydrogenase (ubiquinone-8) (G3PD5), EC 1.1.99.5
   Glycerol 3-phosphate + Ubiquinone-8 → Dihydroxyacetone phosphate + Ubiquinol-8  (cytosol)
   Genes: WEU_RS03005 or (WEU_RS08815 and WEU_RS08810)

136. glycerol-3-phosphate dehydrogenase (menaquinone-8) (G3PD6), EC 1.1.99.5
   Glycerol 3-phosphate + Menaquinone 8 → Dihydroxyacetone phosphate + Menaquinol 8  (cytosol)
   Genes: WEU_RS03005 or (WEU_RS08810 and WEU_RS08815)

137. glycerol-3-phosphate dehydrogenase (demethylmenaquinone-8) (G3PD7), EC 1.1.99.5
   2-Demethylmenaquinone 8 + Glycerol 3-phosphate → 2-Demethylmenaquinol 8 + Dihydroxyacetone phosphate  (cytosol)
   Genes: WEU_RS03005 or (WEU_RS08810 and WEU_RS08815)

138. glycerol 3 phosphate dehydrogenase FAD irreversible (G3PD8i)
   Flavin adenine dinucleotide oxidized + Glycerol 3-phosphate → Dihydroxyacetone phosphate + Flavin adenine dinucleotide reduced  (cytosol)
   Genes: WEU_RS08810 or WEU_RS03005 or WEU_RS08815

139. Phosphatidylserine syntase (n-C14:0) (PSSA140), EC 2.7.8.8
   CDP-1,2-ditetradecanoylglycerol + L-serine → CMP + proton + phosphatidylserine (ditetradecanoyl, n-C14:0)  (cytosol)
   Genes: WEU_RS07280

140. Phosphatidylserine decarboxylase (n-C14:0) (PSD140), EC 4.1.1.65
   proton + phosphatidylserine (ditetradecanoyl, n-C14:0) → Carbon dioxide + phosphatidylethanolamine (ditetradecanoyl, n-C14:0)  (cytosol)
   Genes: WEU_RS21840

141. diacylglycerol kinase (n-C12:0) (DAGK120), EC 2.7.1.107
   1,2-Diacyl-sn-glycerol (didodecanoyl, n-C12:0) + ATP → ADP + proton + 1,2-didodecanoyl-sn-glycerol 3-phosphate  (cytosol)
   Genes: WEU_RS22445

142. diacylglycerol kinase (n-C14:0) (DAGK140), EC 2.7.1.107
   1,2-Diacyl-sn-glycerol (ditetradecanoyl, n-C14:0) + ATP → ADP + proton + 1,2-ditetradecanoyl-sn-glycerol 3-phosphate  (cytosol)
   Genes: WEU_RS22445

143. diacylglycerol kinase (n-C14:1) (DAGK141), EC 2.7.1.107
   1,2-Diacyl-sn-glycerol (ditetradec-7-enoyl, n-C14:1) + ATP → ADP + proton + 1,2-ditetradec-7-enoyl-sn-glycerol 3-phosphate  (cytosol)
   Genes: WEU_RS22445

144. diacylglycerol kinase (n-C16:0) (DAGK160), EC 2.7.1.107
   1,2-Diacyl-sn-glycerol (dihexadecanoyl, n-C16:0) + ATP → ADP + proton + 1,2-dihexadecanoyl-sn-glycerol 3-phosphate  (cytosol)
   Genes: WEU_RS22445

145. diacylglycerol kinase (n-C16:1) (DAGK161), EC 2.7.1.107
   1,2-Diacyl-sn-glycerol (dihexadec-9-enoyl, n-C16:1) + ATP → ADP + proton + 1,2-dihexadec-9-enoyl-sn-glycerol 3-phosphate  (cytosol)
   Genes: WEU_RS22445

146. diacylglycerol kinase (n-C18:0) (DAGK180), EC 2.7.1.107
   1,2-Diacyl-sn-glycerol (dioctadecanoyl, n-C18:0) + ATP → ADP + proton + 1,2-dioctadecanoyl-sn-glycerol 3-phosphate  (cytosol)
   Genes: WEU_RS22445

147. diacylglycerol kinase (n-C18:1) (DAGK181), EC 2.7.1.107
   1,2-Diacyl-sn-glycerol (dioctadec-11-enoyl, n-C18:1) + ATP → ADP + proton + 1,2-dioctadec-11-enoyl-sn-glycerol 3-phosphate  (cytosol)
   Genes: WEU_RS22445

148. Glycerophosphodiester Phosphodiesterase (Glycerophosphocholine) (GPDDA1), EC 3.1.4.2, 3.1.4.46
   sn-Glycero-3-phosphocholine + Water → Choline + Glycerol 3-phosphate + proton  (cytosol)
   Genes: WEU_RS02915 or WEU_RS08825

149. anteisoheptadecanoyl-Diacylglycerol kinase (IAHDGK), EC 2.7.1.107
   1,2-Dianteisoheptadecanoyl-sn-glycerol + ATP → ADP + proton + 1,2-dianteisoheptadecanoyl-sn-glycerol 3-phosphate (14-methyl-hexadecanoyl, anteiso-C17)  (cytosol)
   Genes: WEU_RS22445

150. anteisopentadecanoyl-Diacylglycerol kinase (IAPDGK), EC 2.7.1.107
   1,2-Dianteisopentadecanoyl-sn-glycerol + ATP → ADP + proton + 1,2-dianteisopentadecanoyl-sn-glycerol 3-phosphate (12-methyl-tetradecanoyl, anteiso-C15)  (cytosol)
   Genes: WEU_RS22445

151. isoheptadecanoyl-Diacylglycerol kinase (IHDGK), EC 2.7.1.107
   1,2-Diisoheptadecanoyl-sn-glycerol + ATP → ADP + proton + 1,2-diisoheptadecanoyl-sn-glycerol 3-phosphate (15-methyl-hexadecanoyl, iso-C17)  (cytosol)
   Genes: WEU_RS22445

152. isohexadecanoyl-Diacylglycerol kinase (IHXDGK), EC 2.7.1.107
   1,2-Diisohexadecanoyl-sn-glycerol + ATP → ADP + proton + 1,2-diisohexadecanoyl-sn-glycerol 3-phosphate (14-methyl-pentadecanoyl, iso-C16)  (cytosol)
   Genes: WEU_RS22445

153. isopentadecanoyl-Diacylglycerol kinase (IPDGK), EC 2.7.1.107
   1,2-Diisopentadecanoyl-sn-glycerol + ATP → ADP + proton + 1,2-diisopentadecanoyl-sn-glycerol 3-phosphate (13-methyl-tetradecanoyl, iso-C15)  (cytosol)
   Genes: WEU_RS22445

154. isotetradecanoyl-Diacylglycerol kinase (ITDGK), EC 2.7.1.107
   1,2-Diisotetradecanoyl-sn-glycerol + ATP → ADP + proton + 1,2-diisotetradecanoyl-sn-glycerol 3-phosphate (12-methyl-tridecanoyl, iso-C14)  (cytosol)
   Genes: WEU_RS22445

155. Lysophospholipase L1 (2-acylglycerophosphoethanolamine, n-C12:0) (LPLIPAL1E120), EC 3.1.1.5
   1-Acyl-sn-glycero-3-phosphoethanolamine (n-C12:0) + Water → laurate + sn-Glycero-3-phosphoethanolamine + proton  (cytosol)
   Genes: WEU_RS01095

156. Glycerophosphodiester phosphodiesterase (Glycerophosphoethanolamine) (GPDDA2), EC 3.1.4.46
   sn-Glycero-3-phosphoethanolamine + Water → Ethanolamine + Glycerol 3-phosphate + proton  (cytosol)
   Genes: WEU_RS02915 or WEU_RS08825

157. Lysophospholipase L1 (2-acylglycerophosphoethanolamine, n-C14:0) (LPLIPAL1E140), EC 3.1.1.5
   1-Acyl-sn-glycero-3-phosphoethanolamine (n-C14:0) + Water → sn-Glycero-3-phosphoethanolamine + proton + tetradecanoate (n-C14:0)  (cytosol)
   Genes: WEU_RS01095

158. Lysophospholipase L1 (2-acylglycerophosphoethanolamine, n-C14:1) (LPLIPAL1E141), EC 3.1.1.5
   1-Acyl-sn-glycero-3-phosphoethanolamine (n-C14:1) + Water → sn-Glycero-3-phosphoethanolamine + proton + tetradecenoate (n-C14:1)  (cytosol)
   Genes: WEU_RS01095

159. Lysophospholipase L1 (2-acylglycerophosphoethanolamine, n-C16:0) (LPLIPAL1E160), EC 3.1.1.5
   1-Acyl-sn-glycero-3-phosphoethanolamine (n-C16:0) + Water → sn-Glycero-3-phosphoethanolamine + proton + Hexadecanoate (n-C16:0)  (cytosol)
   Genes: WEU_RS01095

160. Lysophospholipase L1 (2-acylglycerophosphoethanolamine, n-C16:1) (LPLIPAL1E161), EC 3.1.1.5
   1-Acyl-sn-glycero-3-phosphoethanolamine (n-C16:1) + Water → sn-Glycero-3-phosphoethanolamine + proton + Hexadecenoate (n-C16:1)  (cytosol)
   Genes: WEU_RS01095

161. Lysophospholipase L1 (2-acylglycerophosphoethanolamine, n-C18:0) (LPLIPAL1E180), EC 3.1.1.5
   1-Acyl-sn-glycero-3-phosphoethanolamine (n-C18:0) + Water → sn-Glycero-3-phosphoethanolamine + proton + octadecanoate (n-C18:0)  (cytosol)
   Genes: WEU_RS01095

162. Lysophospholipase L1 (2-acylglycerophosphoethanolamine, n-C18:1) (LPLIPAL1E181), EC 3.1.1.5
   1-Acyl-sn-glycero-3-phosphoethanolamine (n-C18:1) + Water → sn-Glycero-3-phosphoethanolamine + proton + octadecenoate (n-C18:1)  (cytosol)
   Genes: WEU_RS01095

163. Lysophospholipase L1 (2-acylglycerophosphoglycerol, n-C12:0) (LPLIPAL1G120), EC 3.1.1.5
   1-Acyl-sn-glycero-3-phosphoglycerol (n-C12:0) + Water → laurate + Glycerophosphoglycerol + proton  (cytosol)
   Genes: WEU_RS01095

164. Glycerophosphodiester phosphodiesterase (Glycerophosphoglycerol) (GPDDA4), EC 3.1.4.46
   Glycerophosphoglycerol + Water → Glycerol 3-phosphate + Glycerol + proton  (cytosol)
   Genes: WEU_RS02915 or WEU_RS08825

165. Lysophospholipase L1 (2-acylglycerophosphoglycerol, n-C14:0) (LPLIPAL1G140), EC 3.1.1.5
   1-Acyl-sn-glycero-3-phosphoglycerol (n-C14:0) + Water → Glycerophosphoglycerol + proton + tetradecanoate (n-C14:0)  (cytosol)
   Genes: WEU_RS01095

166. Lysophospholipase L1 (2-acylglycerophosphoglycerol, n-C14:1) (LPLIPAL1G141), EC 3.1.1.5
   1-Acyl-sn-glycero-3-phosphoglycerol (n-C14:1) + Water → Glycerophosphoglycerol + proton + tetradecenoate (n-C14:1)  (cytosol)
   Genes: WEU_RS01095

167. Lysophospholipase L1 (2-acylglycerophosphoglycerol, n-C16:0) (LPLIPAL1G160), EC 3.1.1.5
   1-Acyl-sn-glycero-3-phosphoglycerol (n-C16:0) + Water → Glycerophosphoglycerol + proton + Hexadecanoate (n-C16:0)  (cytosol)
   Genes: WEU_RS01095

168. Lysophospholipase L1 (2-acylglycerophosphoglycerol, n-C16:1) (LPLIPAL1G161), EC 3.1.1.5
   1-Acyl-sn-glycero-3-phosphoglycerol (n-C16:1) + Water → Glycerophosphoglycerol + proton + Hexadecenoate (n-C16:1)  (cytosol)
   Genes: WEU_RS01095

169. Lysophospholipase L1 (2-acylglycerophosphoglycerol, n-C18:0) (LPLIPAL1G180), EC 3.1.1.5
   1-Acyl-sn-glycero-3-phosphoglycerol (n-C18:0) + Water → Glycerophosphoglycerol + proton + octadecanoate (n-C18:0)  (cytosol)
   Genes: WEU_RS01095

170. Lysophospholipase L1 (2-acylglycerophosphoglycerol, n-C18:1) (LPLIPAL1G181), EC 3.1.1.5
   1-Acyl-sn-glycero-3-phosphoglycerol (n-C18:1) + Water → Glycerophosphoglycerol + proton + octadecenoate (n-C18:1)  (cytosol)
   Genes: WEU_RS01095

171. Lysophospholipase L2 (2-acylglycerophosphotidate, n-C12:0) (LPLIPAL2A120), EC 3.1.1.5
   2-dodecanoyl-sn-glycerol 3-phosphate + Water → laurate + Glycerol 3-phosphate + 2 proton  (cytosol)
   Genes: WEU_RS01095

172. Lysophospholipase L2 (2-acylglycerophosphotidate, n-C14:0) (LPLIPAL2A140), EC 3.1.1.5
   2-tetradecanoyl-sn-glycerol 3-phosphate + Water → Glycerol 3-phosphate + 2 proton + tetradecanoate (n-C14:0)  (cytosol)
   Genes: WEU_RS01095

173. Lysophospholipase L2 (2-acylglycerophosphotidate, n-C14:1) (LPLIPAL2A141), EC 3.1.1.5
   2-tetradec-7-enoyl-sn-glycerol 3-phosphate + Water → Glycerol 3-phosphate + 2 proton + tetradecenoate (n-C14:1)  (cytosol)
   Genes: WEU_RS01095

174. Lysophospholipase L2 (2-acylglycerophosphotidate, n-C16:0) (LPLIPAL2A160), EC 3.1.1.5
   2-hexadecanoyl-sn-glycerol 3-phosphate + Water → Glycerol 3-phosphate + 2 proton + Hexadecanoate (n-C16:0)  (cytosol)
   Genes: WEU_RS01095

175. Lysophospholipase L2 (2-acylglycerophosphotidate, n-C16:1) (LPLIPAL2A161), EC 3.1.1.5
   2-hexadec-9-enoyl-sn-glycerol 3-phosphate + Water → Glycerol 3-phosphate + 2 proton + Hexadecenoate (n-C16:1)  (cytosol)
   Genes: WEU_RS01095

176. Lysophospholipase L2 (2-acylglycerophosphotidate, n-C18:0) (LPLIPAL2A180), EC 3.1.1.5
   2-octadecanoyl-sn-glycerol 3-phosphate + Water → Glycerol 3-phosphate + 2 proton + octadecanoate (n-C18:0)  (cytosol)
   Genes: WEU_RS01095

177. Lysophospholipase L2 (2-acylglycerophosphotidate, n-C18:1) (LPLIPAL2A181), EC 3.1.1.5
   2-octadec-11-enoyl-sn-glycerol 3-phosphate + Water → Glycerol 3-phosphate + 2 proton + octadecenoate (n-C18:1)  (cytosol)
   Genes: WEU_RS01095

178. Lysophospholipase L2 (2-acylglycerophosphoethanolamine, n-C12:0) (LPLIPAL2E120), EC 3.1.1.5
   2-Acyl-sn-glycero-3-phosphoethanolamine (n-C12:0) + Water → laurate + sn-Glycero-3-phosphoethanolamine + proton  (cytosol)
   Genes: WEU_RS01095

179. Lysophospholipase L2 (2-acylglycerophosphoethanolamine, n-C14:0) (LPLIPAL2E140), EC 3.1.1.5
   2-Acyl-sn-glycero-3-phosphoethanolamine (n-C14:0) + Water → sn-Glycero-3-phosphoethanolamine + proton + tetradecanoate (n-C14:0)  (cytosol)
   Genes: WEU_RS01095

180. Lysophospholipase L2 (2-acylglycerophosphoethanolamine, n-C14:1) (LPLIPAL2E141), EC 3.1.1.5
   2-Acyl-sn-glycero-3-phosphoethanolamine (n-C14:1) + Water → sn-Glycero-3-phosphoethanolamine + proton + tetradecenoate (n-C14:1)  (cytosol)
   Genes: WEU_RS01095

181. Lysophospholipase L2 (2-acylglycerophosphoethanolamine, n-C16:0) (LPLIPAL2E160), EC 3.1.1.5
   2-Acyl-sn-glycero-3-phosphoethanolamine (n-C16:0) + Water → sn-Glycero-3-phosphoethanolamine + proton + Hexadecanoate (n-C16:0)  (cytosol)
   Genes: WEU_RS01095

182. Lysophospholipase L2 (2-acylglycerophosphoethanolamine, n-C16:1) (LPLIPAL2E161), EC 3.1.1.5
   2-Acyl-sn-glycero-3-phosphoethanolamine (n-C16:1) + Water → sn-Glycero-3-phosphoethanolamine + proton + Hexadecenoate (n-C16:1)  (cytosol)
   Genes: WEU_RS01095

183. Lysophospholipase L2 (2-acylglycerophosphoethanolamine, n-C18:0) (LPLIPAL2E180), EC 3.1.1.5
   2-Acyl-sn-glycero-3-phosphoethanolamine (n-C18:0) + Water → sn-Glycero-3-phosphoethanolamine + proton + octadecanoate (n-C18:0)  (cytosol)
   Genes: WEU_RS01095

184. Lysophospholipase L2 (2-acylglycerophosphoethanolamine, n-C18:1) (LPLIPAL2E181), EC 3.1.1.5
   2-Acyl-sn-glycero-3-phosphoethanolamine (n-C18:1) + Water → sn-Glycero-3-phosphoethanolamine + proton + octadecenoate (n-C18:1)  (cytosol)
   Genes: WEU_RS01095

185. Lysophospholipase L2 (2-acylglycerophosphoglycerol, n-C12:0) (LPLIPAL2G120), EC 3.1.1.5
   2-Acyl-sn-glycero-3-phosphoglycerol (n-C12:0) + Water → laurate + Glycerophosphoglycerol + proton  (cytosol)
   Genes: WEU_RS01095

186. Lysophospholipase L2 (2-acylglycerophosphoglycerol, n-C14:0) (LPLIPAL2G140), EC 3.1.1.5
   2-Acyl-sn-glycero-3-phosphoglycerol (n-C14:0) + Water → Glycerophosphoglycerol + proton + tetradecanoate (n-C14:0)  (cytosol)
   Genes: WEU_RS01095

187. Lysophospholipase L2 (2-acylglycerophosphoglycerol, n-C14:1) (LPLIPAL2G141), EC 3.1.1.5
   2-Acyl-sn-glycero-3-phosphoglycerol (n-C14:1) + Water → Glycerophosphoglycerol + proton + tetradecenoate (n-C14:1)  (cytosol)
   Genes: WEU_RS01095

188. Lysophospholipase L2 (2-acylglycerophosphoglycerol, n-C16:0) (LPLIPAL2G160), EC 3.1.1.5
   2-Acyl-sn-glycero-3-phosphoglycerol (n-C16:0) + Water → Glycerophosphoglycerol + proton + Hexadecanoate (n-C16:0)  (cytosol)
   Genes: WEU_RS01095

189. Lysophospholipase L2 (2-acylglycerophosphoglycerol, n-C16:1) (LPLIPAL2G161), EC 3.1.1.5
   2-Acyl-sn-glycero-3-phosphoglycerol (n-C16:1) + Water → Glycerophosphoglycerol + proton + Hexadecenoate (n-C16:1)  (cytosol)
   Genes: WEU_RS01095

190. Lysophospholipase L2 (2-acylglycerophosphoglycerol, n-C18:0) (LPLIPAL2G180), EC 3.1.1.5
   2-Acyl-sn-glycero-3-phosphoglycerol (n-C18:0) + Water → Glycerophosphoglycerol + proton + octadecanoate (n-C18:0)  (cytosol)
   Genes: WEU_RS01095

191. Lysophospholipase L2 (2-acylglycerophosphoglycerol, n-C18:1) (LPLIPAL2G181), EC 3.1.1.5
   2-Acyl-sn-glycero-3-phosphoglycerol (n-C18:1) + Water → Glycerophosphoglycerol + proton + octadecenoate (n-C18:1)  (cytosol)
   Genes: WEU_RS01095